# Metabolic pathways - Streptomyces sp. ICC4 (part 5 of 8)
KEGG pathway stic01100
Organism: Streptomyces sp. ICC4 (Prokaryotes > Bacteria > Actinomycetota > Streptomyces)
Genes are placed on KEGG's reference pathway by orthology. The organism may not use every step.
Only part of this genome's gene assignments is listed here.

[Further reactions]
* Ultra-long-chain di-unsaturated trans-2-enoyl-[acyl-carrier protein] <=> Ultra-long-chain di-unsaturated acyl-[acyl-carrier protein]. Ultra-long-chain di-unsaturated acyl-[acyl-carrier protein] + NAD+ <=> Ultra-long-chain di-unsaturated trans-2-enoyl-[acyl-carrier protein] + NADH + H+ (R13273, EC 1.3.1.118). Catalysed by meromycolic acid enoyl-[acyl-carrier protein] reductase: DRB89_20540.
* 2-Hydroxymuconate <=> gamma-Oxalocrotonate (R03966, EC 5.3.2.6). Catalysed by 4-oxalocrotonate tautomerase: DRB89_12735, DRB89_16110.
* 2-Hydroxy-5-methyl-cis,cis-muconate <=> 2-Oxo-5-methyl-cis-muconate (R05389, EC 5.3.2.6). Catalysed by 4-oxalocrotonate tautomerase: DRB89_12735, DRB89_16110.
* 3-Oxo-OPC8-CoA <=> OPC6-CoA. OPC6-CoA + Acetyl-CoA <=> CoA + 3-Oxo-OPC8-CoA (R07891, EC 2.3.1.16). Catalysed by acetyl-CoA acyltransferase: DRB89_03515, DRB89_06290, DRB89_30070, DRB89_40345.
* 3-Oxo-OPC6-CoA <=> OPC4-CoA. OPC4-CoA + Acetyl-CoA <=> CoA + 3-Oxo-OPC6-CoA (R07895, EC 2.3.1.16). Catalysed by acetyl-CoA acyltransferase: DRB89_03515, DRB89_06290, DRB89_30070, DRB89_40345.
* 3-Oxo-OPC4-CoA <=> (+)-7-Isojasmonic acid CoA. (+)-7-Isojasmonic acid CoA + Acetyl-CoA <=> CoA + 3-Oxo-OPC4-CoA (R07899, EC 2.3.1.16). Catalysed by acetyl-CoA acyltransferase: DRB89_03515, DRB89_06290, DRB89_30070, DRB89_40345.
* (2S)-Ethylmalonyl-CoA <=> (2R)-Ethylmalonyl-CoA (R09979, EC 5.1.99.1). Catalysed by methylmalonyl-CoA/ethylmalonyl-CoA epimerase: mce.
* (2R)-Ethylmalonyl-CoA <=> (2S)-Methylsuccinyl-CoA (R09292, EC 5.4.99.63). Catalysed by ethylmalonyl-CoA mutase: DRB89_24680.
* 2-Oxoglutarate <=> L-Glutamate. L-Glutamate + NADP+ + H2O <=> 2-Oxoglutarate + Ammonia + NADPH + H+ (R00248, EC 1.4.1.13, 1.4.1.4). Catalysed by glutamate dehydrogenase (NADP+): DRB89_41300; glutamate synthase (NADPH) large chain: DRB89_06405; glutamate synthase (NADPH) small chain: gltD (DRB89_06400).
* D-Erythrose 4-phosphate + Glycerone phosphate <=> Sedoheptulose 1,7-bisphosphate. Sedoheptulose 1,7-bisphosphate <=> Glycerone phosphate + D-Erythrose 4-phosphate (R01829, EC 4.1.2.13). Catalysed by fructose-bisphosphate aldolase, class II: DRB89_03715, DRB89_10180.
* S-Adenosylmethioninamine <=> 5'-Methylthioadenosine. S-Adenosylmethioninamine + Putrescine <=> 5'-Methylthioadenosine + Spermidine (R01920, EC 2.5.1.16). Catalysed by spermidine synthase: DRB89_03695.
* 5'-Methylthioadenosine <=> S-Methyl-5-thio-D-ribose 1-phosphate. 5'-Methylthioadenosine + Orthophosphate <=> Adenine + S-Methyl-5-thio-D-ribose 1-phosphate (R01402, EC 2.4.2.28). Catalysed by 5'-methylthioadenosine phosphorylase: DRB89_23750; purine-nucleoside/S-methyl-5'-thioadenosine phosphorylase / adenosine deaminase: pgeF.
* Cobalt-sirohydrochlorin <=> Cobalt-factor III. Cobalt-sirohydrochlorin + S-Adenosyl-L-methionine <=> Cobalt-factor III + S-Adenosyl-L-homocysteine (R05808, EC 2.1.1.151). Catalysed by precorrin-2 C20-methyltransferase / precorrin-3B C17-methyltransferase: DRB89_28045.
* Cobalt-precorrin 4 <=> Cobalt-precorrin 5A. Cobalt-precorrin 4 + S-Adenosyl-L-methionine <=> Cobalt-precorrin 5A + S-Adenosyl-L-homocysteine (R05810, EC 2.1.1.271). Catalysed by precorrin-4/cobalt-precorrin-4 C11-methyltransferase: cobM.
* Cobalt-precorrin 6 <=> Cobalt-dihydro-precorrin 6. Cobalt-precorrin 6 + NADH + H+ <=> Cobalt-dihydro-precorrin 6 + NAD+ (R05812, EC 1.3.1.106). Catalysed by precorrin-6A/cobalt-precorrin-6A reductase: DRB89_34010.
* Cobalt-dihydro-precorrin 6 <=> Cobalt-precorrin 7. Cobalt-dihydro-precorrin 6 + S-Adenosyl-L-methionine <=> Cobalt-precorrin 7 + S-Adenosyl-L-homocysteine + CO2 (R07774, EC 2.1.1.196). Catalysed by precorrin-6B C5,15-methyltransferase / cobalt-precorrin-6B C5,C15-methyltransferase: DRB89_34020, cbiE.
* Cobalt-precorrin 7 <=> Cobalt-precorrin 8. Cobalt-precorrin 7 + S-Adenosyl-L-methionine <=> Cobalt-precorrin 8 + S-Adenosyl-L-homocysteine (R07775, EC 2.1.1.289). Catalysed by precorrin-6B C5,15-methyltransferase / cobalt-precorrin-6B C5,C15-methyltransferase: DRB89_34020, cbiE.
* Cobalt-precorrin 8 <=> Cobyrinate (R05814, EC 5.4.99.60). Catalysed by precorrin-8X/cobalt-precorrin-8 methylmutase: DRB89_28040.
* Cobyrinate <=> Cob(II)yrinate a,c diamide. Cobyrinate + 2 L-Glutamine + 2 ATP + 2 H2O <=> Cob(II)yrinate a,c diamide + 2 L-Glutamate + 2 ADP + 2 Orthophosphate (R05815, EC 6.3.5.11). Catalysed by cobyrinic acid a,c-diamide synthase: DRB89_35010.
* Geranylgeranyl diphosphate <=> Prephytoene diphosphate. 2 Geranylgeranyl diphosphate <=> Diphosphate + Prephytoene diphosphate (R02065, EC 2.5.1.32). Catalysed by 15-cis-phytoene synthase: hpnD (DRB89_23330).
* Prephytoene diphosphate <=> 15-cis-Phytoene. Prephytoene diphosphate <=> Diphosphate + 15-cis-Phytoene (R04218, EC 2.5.1.32). Catalysed by 15-cis-phytoene synthase: hpnD.
* trans-Anhydromevalonate 5-phosphate <=> Isopentenyl phosphate. trans-Anhydromevalonate 5-phosphate <=> Isopentenyl phosphate + CO2 (R12895, EC 4.1.1.126). Catalysed by flavin prenyltransferase: DRB89_09710.
* Chorismate <=> 2-Amino-2-deoxyisochorismate. 2-Amino-2-deoxyisochorismate + L-Glutamate <=> Chorismate + L-Glutamine (R08956, EC 2.6.1.86). Catalysed by 2-amino-4-deoxychorismate synthase: DRB89_02515, DRB89_13155, DRB89_19835.
* 2-Amino-2-deoxyisochorismate <=> (5S,6S)-6-Amino-5-hydroxycyclohexa-1,3-diene-1-carboxylate. 2-Amino-2-deoxyisochorismate + H2O <=> (5S,6S)-6-Amino-5-hydroxycyclohexa-1,3-diene-1-carboxylate + Pyruvate (R11463, EC 3.3.2.15). Catalysed by trans-2,3-dihydro-3-hydroxyanthranilic acid synthase: DRB89_13150, DRB89_19830.
* Dolichyl phosphate D-mannose + [Protein]-L-serine <=> (Man)1 (Ser/Thr)1. Dolichyl phosphate D-mannose + [Protein]-L-serine <=> Dolichyl phosphate + G13027 (R07620, EC 2.4.1.109). Catalysed by dolichyl-phosphate-mannose-protein mannosyltransferase: DRB89_11945.
* CTP + D-Ribitol 5-phosphate <=> CDP-ribitol. CTP + D-Ribitol 5-phosphate <=> Diphosphate + CDP-ribitol (R02921, EC 2.7.7.40). Catalysed by ribitol-5-phosphate 2-dehydrogenase (NADP+) / D-ribitol-5-phosphate cytidylyltransferase: DRB89_03535.
* L-Lysine <=> D-Lysine (R00460, EC 5.1.1.10). Catalysed by amino-acid racemase: DRB89_04765.
* D-Glycerate <=> 2-Phospho-D-glycerate. D-Glycerate + ATP <=> 2-Phospho-D-glycerate + ADP (R08572, EC 2.7.1.165). Catalysed by glycerate 2-kinase: DRB89_24615.
* 2-Phosphoglycolate <=> Glycolate. 2-Phosphoglycolate + H2O <=> Glycolate + Orthophosphate (R01334, EC 3.1.3.18). Catalysed by phosphoglycolate phosphatase: DRB89_17420, DRB89_30915.
* Glycolate + Oxygen <=> Glyoxylate + Hydrogen peroxide (R00475, EC 1.1.3.15). Catalysed by glycolate dehydrogenase FAD-linked subunit: DRB89_11295, DRB89_29230.
* Malonyl-[acp] methyl ester <=> 3-Ketoglutaryl-[acp] methyl ester. Malonyl-[acp] methyl ester + Malonyl-[acyl-carrier protein] <=> 3-Ketoglutaryl-[acp] methyl ester + CO2 + Acyl-carrier protein (R10115, EC 2.3.1.179). Catalysed by 3-oxoacyl-[acyl-carrier-protein] synthase II: fabF, DRB89_18835.
* 3-Ketoglutaryl-[acp] methyl ester <=> 3-Hydroxyglutaryl-[acp] methyl ester. 3-Ketoglutaryl-[acp] methyl ester + NADPH + H+ <=> 3-Hydroxyglutaryl-[acp] methyl ester + NADP+ (R10116, EC 1.1.1.100). Catalysed by 3-oxoacyl-[acyl-carrier protein] reductase: DRB89_03865, DRB89_06945, DRB89_06985, fabG, DRB89_26770, DRB89_32475, DRB89_40885.
* Glutaryl-[acp] methyl ester <=> 3-Ketopimeloyl-[acp] methyl ester. Glutaryl-[acp] methyl ester + Malonyl-[acyl-carrier protein] <=> 3-Ketopimeloyl-[acp] methyl ester + CO2 + Acyl-carrier protein (R10119, EC 2.3.1.179). Catalysed by 3-oxoacyl-[acyl-carrier-protein] synthase II: fabF, DRB89_18835.
* 3-Ketopimeloyl-[acp] methyl ester <=> 3-Hydroxypimeloyl-[acp] methyl ester. 3-Ketopimeloyl-[acp] methyl ester + NADPH + H+ <=> 3-Hydroxypimeloyl-[acp] methyl ester + NADP+ (R10120, EC 1.1.1.100). Catalysed by 3-oxoacyl-[acyl-carrier protein] reductase: DRB89_03865, DRB89_06945, DRB89_06985, fabG, DRB89_26770, DRB89_32475, DRB89_40885.
* 1,4-Dihydroxy-2-naphthoate + all-trans-Polyprenyl diphosphate <=> Demethylmenaquinol. all-trans-Polyprenyl diphosphate + 1,4-Dihydroxy-2-naphthoate <=> Demethylmenaquinol + Diphosphate + CO2 (R10757, EC 2.5.1.74). Catalysed by 1,4-dihydroxy-2-naphthoate polyprenyltransferase: DRB89_19800.
* Demethylmenaquinol <=> Menaquinol. Demethylmenaquinol + S-Adenosyl-L-methionine <=> Menaquinol + S-Adenosyl-L-homocysteine (R09736, EC 2.1.1.163). Catalysed by demethylmenaquinone methyltransferase / 2-methoxy-6-polyprenyl-1,4-benzoquinol methylase: DRB89_13480.
* UDP-glucose <=> UDP-glucuronate. UDP-glucose + H2O + 2 NAD+ <=> UDP-glucuronate + 2 NADH + 2 H+ (R00286, EC 1.1.1.22). Catalysed by UDPglucose 6-dehydrogenase: DRB89_22350, DRB89_25855.
* D-Xylulose <=> D-Xylulose 5-phosphate. ATP + D-Xylulose <=> ADP + D-Xylulose 5-phosphate (R01639, EC 2.7.1.17). Catalysed by xylulokinase: DRB89_00185, xylB (DRB89_04450).
* O-Succinyl-L-homoserine <=> L-Cystathionine. O-Succinyl-L-homoserine + L-Cysteine <=> L-Cystathionine + Succinate (R03260, EC 2.5.1.48). Catalysed by cystathionine gamma-synthase: DRB89_18255.
* p-Tolualdehyde <=> Toluate. p-Tolualdehyde + NADP+ + H2O <=> Toluate + NADPH + H+ (R05289, EC 1.2.1.28). Catalysed by benzaldehyde dehydrogenase (NAD): DRB89_14250.
* 2-Methylbenzaldehyde <=> o-Toluate. 2-Methylbenzaldehyde + NADP+ + H2O <=> o-Toluate + NADPH + H+ (R05663, EC 1.2.1.28). Catalysed by benzaldehyde dehydrogenase (NAD): DRB89_14250.
* 3-Methylbenzaldehyde <=> m-Methylbenzoate. 3-Methylbenzaldehyde + NADP+ + H2O <=> m-Methylbenzoate + NADPH + H+ (R05664, EC 1.2.1.28). Catalysed by benzaldehyde dehydrogenase (NAD): DRB89_14250.
* 3,4-Dihydroxy-L-phenylalanine <=> 4,5-seco-Dopa. 3,4-Dihydroxy-L-phenylalanine + Oxygen <=> 4,5-seco-Dopa (R08836, EC 1.13.11.-). Catalysed by 4,5-DOPA dioxygenase extradiol: DRB89_30595.
* Isopenicillin N <=> Penicillin N (R04147, EC 5.1.1.17). Catalysed by isopenicillin-N epimerase: DRB89_20720.
* Oxaloacetate <=> L-Aspartate. L-Aspartate + 2-Oxoglutarate <=> Oxaloacetate + L-Glutamate (R00355, EC 2.6.1.1). Catalysed by aspartate aminotransferase: DRB89_21690.
* Pyruvate <=> L-Alanine. L-Alanine + 2-Oxoglutarate <=> Pyruvate + L-Glutamate (R00258, EC 2.6.1.2). Catalysed by alanine-synthesizing transaminase: DRB89_18365.
* Indoleglycerol phosphate <=> Indole. Indoleglycerol phosphate <=> Indole + D-Glyceraldehyde 3-phosphate (R02340, EC 4.2.1.20). Catalysed by tryptophan synthase alpha chain: DRB89_19625; tryptophan synthase beta chain: trpB.
* Acetate <=> Acetyl phosphate. ATP + Acetate <=> ADP + Acetyl phosphate (R00315, EC 2.7.2.1). Catalysed by acetate kinase: DRB89_29465.
* Acetate <=> Acetyl-CoA. ATP + Acetate + CoA <=> AMP + Diphosphate + Acetyl-CoA (R00235, EC 6.2.1.1). Catalysed by acetyl-CoA synthetase: acs (DRB89_06590), DRB89_12095.
* D-Glucose 1-phosphate <=> UDP-glucose. UTP + D-Glucose 1-phosphate <=> Diphosphate + UDP-glucose (R00289, EC 2.7.7.9). Catalysed by UTP--glucose-1-phosphate uridylyltransferase: galU (DRB89_23720).
* L-Gulonate <=> L-Gulono-1,4-lactone. L-Gulono-1,4-lactone + H2O <=> L-Gulonate (R02933, EC 3.1.1.17). Catalysed by gluconolactonase: DRB89_39180.
* 5,10-Methylenetetrahydrofolate <=> 5-Methyltetrahydrofolate. 5-Methyltetrahydrofolate + NAD+ <=> 5,10-Methylenetetrahydrofolate + NADH + H+ (R07168, EC 1.5.1.54). Catalysed by methylenetetrahydrofolate reductase (NADH): metF (DRB89_02580), metF (DRB89_20040).
* 2-Oxo-3-hydroxy-4-phosphobutanoate <=> O-Phospho-4-hydroxy-L-threonine. O-Phospho-4-hydroxy-L-threonine + 2-Oxoglutarate <=> 2-Oxo-3-hydroxy-4-phosphobutanoate + L-Glutamate (R05085, EC 2.6.1.52). Catalysed by phosphoserine aminotransferase: serC.
* Pyridoxine phosphate <=> Pyridoxal phosphate. Pyridoxine phosphate + Oxygen <=> Hydrogen peroxide + Pyridoxal phosphate (R00278, EC 1.4.3.5). Catalysed by pyridoxamine 5'-phosphate oxidase: pdxH (DRB89_25050).
* O-Phospho-L-serine <=> N-[(2S)-2-Amino-2-carboxyethyl]-L-glutamate. O-Phospho-L-serine + L-Glutamate <=> N-[(2S)-2-Amino-2-carboxyethyl]-L-glutamate + Orthophosphate (R11705, EC 2.5.1.140). Catalysed by N-(2-amino-2-carboxyethyl)-L-glutamate synthase: DRB89_06865, DRB89_29370.
* Thiamin monophosphate <=> Thiamine. Thiamin monophosphate + H2O <=> Thiamine + Orthophosphate (R02135, EC 3.1.3.100). Catalysed by ribosome biogenesis GTPase / thiamine phosphate phosphatase: rsgA (DRB89_04100), rsgA (DRB89_07625), rsgA (DRB89_08520).
* 2-trans,6-trans-Farnesal <=> Farnesoic acid. 2-trans,6-trans-Farnesal + NAD+ + H2O <=> Farnesoic acid + NADH + H+ (R08146, EC 1.2.1.3). Catalysed by aldehyde dehydrogenase (NAD+): DRB89_20115, DRB89_21565, DRB89_25940, DRB89_35360, DRB89_39040.
* Maleic acid <=> Fumarate (R01087, EC 5.2.1.1). Catalysed by maleate isomerase: DRB89_16700, DRB89_39860.
* L-Threonine <=> 2-Oxobutanoate. L-Threonine <=> 2-Oxobutanoate + Ammonia (R00996, EC 4.3.1.19). Catalysed by threonine dehydratase: DRB89_18275, DRB89_18740.
* (Gal)1 (GlcNAc)2 (S)1 <=> (Gal)1 (GlcNAc)1 (S)1. G13074 + H2O <=> G01391 + N-Acetyl-D-glucosamine (R07809, EC 3.2.1.52). Catalysed by hexosaminidase: DRB89_02925, DRB89_11160, DRB89_17585, DRB89_31710.
* (Gal)1 (GlcNAc)2 (S)2 <=> (Gal)1 (GlcNAc)1 (S)1. G13073 + H2O <=> G01391 + N-Acetyl-D-glucosamine 6-sulfate (R07810, EC 3.2.1.52). Catalysed by hexosaminidase: DRB89_02925, DRB89_11160, DRB89_17585, DRB89_31710.
* L-Cystathionine <=> L-Cysteine. L-Cystathionine + H2O <=> L-Cysteine + Ammonia + 2-Oxobutanoate (R01001, EC 4.4.1.1). Catalysed by cystathionine gamma-lyase: DRB89_04960.
* Very-long-chain acyl-CoA <=> Very-long-chain alpha-carboxyacyl-CoA. ATP + Very-long-chain acyl-CoA + HCO3- <=> ADP + Orthophosphate + Very-long-chain alpha-carboxyacyl-CoA (R13256, EC 6.4.1.-). Catalysed by acetyl-CoA/propionyl-CoA/long-chain acyl-CoA carboxylase, biotin carboxylase, biotin carboxyl carrier protein: DRB89_12765; propionyl-CoA/long-chain acyl-CoA carboxylase carboxyl transferase subunit: DRB89_12785; acyl-CoA carboxylase epsilon subunit: DRB89_12780.
* (2R)-O-Phospho-3-sulfolactate <=> (2R)-3-Sulfolactate. (2R)-O-Phospho-3-sulfolactate + H2O <=> (2R)-3-Sulfolactate + Orthophosphate (R05789, EC 3.1.3.71). Catalysed by 2-phosphosulfolactate phosphatase: DRB89_28150.
* (2R)-3-Sulfolactate <=> 3-Sulfopyruvate. (2R)-3-Sulfolactate + NAD+ <=> 3-Sulfopyruvate + NADH + H+ (R07136, EC 1.1.1.37). Catalysed by malate dehydrogenase: DRB89_09420.
* L-Arginine <=> L-Ornithine + Urea. L-Arginine + H2O <=> L-Ornithine + Urea (R00551, EC 3.5.3.1). Catalysed by arginase: DRB89_33860.
* L-Aspartate 4-semialdehyde <=> L-2,4-Diaminobutanoate. L-Glutamate + L-Aspartate 4-semialdehyde <=> 2-Oxoglutarate + L-2,4-Diaminobutanoate (R06977, EC 2.6.1.76). Catalysed by diaminobutyrate-2-oxoglutarate transaminase: DRB89_02765, DRB89_42235.
* 3-Oxopropanoate <=> Acetyl-CoA. 3-Oxopropanoate + CoA + NAD+ <=> Acetyl-CoA + CO2 + NADH + H+ (R00705, EC 1.2.1.18, 1.2.1.27). Catalysed by malonate-semialdehyde dehydrogenase (acetylating) / methylmalonate-semialdehyde dehydrogenase: mmsA (DRB89_35315).
* 3-Oxopropanoate <=> Acetyl-CoA. 3-Oxopropanoate + CoA + NADP+ <=> Acetyl-CoA + CO2 + NADPH + H+ (R00706, EC 1.2.1.18). Catalysed by malonate-semialdehyde dehydrogenase (acetylating) / methylmalonate-semialdehyde dehydrogenase: mmsA.
* Reduced FMN <=> FMN. Reduced FMN + NAD+ <=> FMN + NADH + H+ (R05705, EC 1.5.1.36). Catalysed by flavin-dependent trigonelline monooxygenase, reductase component: DRB89_16055.
* L-Ribulose 5-phosphate <=> D-Xylulose 5-phosphate (R05850, EC 5.1.3.4). Catalysed by L-ribulose-5-phosphate 4-epimerase: araD (DRB89_04505).
* (GalNAc)2 (GlcA)1 (S)1 <=> DWA-2. G13043 + H2O <=> DWA-2 + N-Acetylgalactosamine (R07824, EC 3.2.1.35). Catalysed by hyaluronoglucosaminidase: DRB89_37545.
* Acetoacetate <=> (R)-3-Hydroxybutanoate. (R)-3-Hydroxybutanoate + NAD+ <=> Acetoacetate + NADH + H+ (R01361, EC 1.1.1.30). Catalysed by 3-hydroxybutyrate dehydrogenase: DRB89_31045.
* L-Serine <=> Pyruvate. L-Serine <=> Pyruvate + Ammonia (R00220, EC 4.3.1.17, 4.3.1.19). Catalysed by L-serine dehydratase: DRB89_09185; threonine dehydratase: DRB89_18275, DRB89_18740.
* 3-Aminopropanal <=> beta-Alanine. 3-Aminopropanal + NAD+ + H2O <=> beta-Alanine + NADH + H+ (R00904, EC 1.2.1.3). Catalysed by aldehyde dehydrogenase (NAD+): DRB89_20115, DRB89_21565, DRB89_25940, DRB89_35360, DRB89_39040.
* L-Aspartate <=> (2S)-2-Nitrobutanedioate. L-Aspartate + 3 NADPH + 3 H+ + 3 Oxygen <=> (2S)-2-Nitrobutanedioate + 3 NADP+ + 4 H2O (R12907, EC 1.14.13.248). Catalysed by L-aspartate N-monooxygenase (nitrosuccinate-forming): DRB89_06145.
* (2S)-2-Nitrobutanedioate <=> Nitrite. (2S)-2-Nitrobutanedioate <=> Fumarate + Nitrite (R12947, EC 4.3.99.5). Catalysed by nitrosuccinate lyase: pcaB (DRB89_06140).
* 8-Amino-7-(carboxyamino)nonanoate <=> Dethiobiotin. 8-Amino-7-(carboxyamino)nonanoate + ATP <=> Dethiobiotin + ADP + Orthophosphate (R12934, EC 6.3.3.3). Catalysed by dethiobiotin synthetase: DRB89_11610.
* UDP-N-acetyl-alpha-D-glucosamine <=> UDP-N-acetyl-2-amino-2-deoxy-D-glucuronate. UDP-N-acetyl-alpha-D-glucosamine + 2 NAD+ + H2O <=> UDP-N-acetyl-2-amino-2-deoxy-D-glucuronate + 2 NADH + 2 H+ (R00421, EC 1.1.1.136). Catalysed by UDP-N-acetyl-D-glucosamine dehydrogenase: DRB89_06095, DRB89_32775, DRB89_41600.
* UDP-2-acetamido-3-amino-2,3-dideoxy-alpha-D-glucuronate <=> UDP-2,3-diacetamido-2,3-dideoxy-alpha-D-glucuronate. Acetyl-CoA + UDP-2-acetamido-3-amino-2,3-dideoxy-alpha-D-glucuronate <=> CoA + UDP-2,3-diacetamido-2,3-dideoxy-alpha-D-glucuronate (R10100, EC 2.3.1.201). Catalysed by UDP-2-acetamido-3-amino-2,3-dideoxy-glucuronate N-acetyltransferase: DRB89_32760.
* Decaprenol phosphate + UDP-N-acetyl-D-glucosamine <=> GlcNAc-pyrophosphoryldecaprenol. UDP-N-acetyl-D-glucosamine + Decaprenol phosphate <=> UMP + GlcNAc-pyrophosphoryldecaprenol (R12075, EC 2.7.8.35). Catalysed by UDP-GlcNAc:undecaprenyl-phosphate/decaprenyl-phosphate GlcNAc-1-phosphate transferase: DRB89_01515.
* 1D-myo-Inositol 3-phosphate <=> myo-Inositol. 1D-myo-Inositol 3-phosphate + H2O <=> myo-Inositol + Orthophosphate (R01187, EC 3.1.3.25). Catalysed by myo-inositol-1(or 4)-monophosphatase: DRB89_29170.
* L-Tyrosine <=> 3,4-Dihydroxy-L-phenylalanine. L-Tyrosine + Oxygen <=> 3,4-Dihydroxy-L-phenylalanine + H2O (R00731, EC 1.14.18.1). Catalysed by tyrosinase: DRB89_21075, DRB89_28755.
* L-Arginine <=> Guanidinoacetate. L-Arginine + Glycine <=> L-Ornithine + Guanidinoacetate (R00565, EC 2.1.4.1). Catalysed by glycine amidinotransferase: DRB89_14660.
* 1-Acyl-sn-glycerol 3-phosphate <=> Phosphatidate. Phosphatidate + CoA <=> 1-Acyl-sn-glycerol 3-phosphate + Acyl-CoA (R02241, EC 2.3.1.51). Catalysed by 1-acyl-sn-glycerol-3-phosphate acyltransferase: DRB89_02490, DRB89_05145, DRB89_23875, DRB89_37750.
* 2-Hydroxy-5-methyl-1-naphthoate <=> 2,7-Dihydroxy-5-methyl-1-naphthoate. 2-Hydroxy-5-methyl-1-naphthoate + 2 Reduced ferredoxin + 2 H+ + Oxygen <=> 2,7-Dihydroxy-5-methyl-1-naphthoate + 2 Oxidized ferredoxin + H2O (R10796, EC 1.14.15.31). Catalysed by 2-hydroxy-5-methyl-1-naphthoate 7-hydroxylase: DRB89_10470, DRB89_24350, DRB89_33495.
* cis-4-Hydroxy-D-proline <=> 1-Pyrroline-4-hydroxy-2-carboxylate. cis-4-Hydroxy-D-proline + Acceptor <=> 1-Pyrroline-4-hydroxy-2-carboxylate + Reduced acceptor (R11428, EC 1.5.99.-). Catalysed by D-hydroxyproline dehydrogenase subunit beta: DRB89_16870.
* 1-Pyrroline-4-hydroxy-2-carboxylate <=> 2,5-Dioxopentanoate. 1-Pyrroline-4-hydroxy-2-carboxylate + H2O <=> 2,5-Dioxopentanoate + Ammonia (R02280, EC 3.5.4.22). Catalysed by 1-pyrroline-4-hydroxy-2-carboxylate deaminase: DRB89_16855.
* 2,5-Dioxopentanoate <=> 2-Oxoglutarate. 2,5-Dioxopentanoate + NADP+ + H2O <=> 2-Oxoglutarate + NADPH + H+ (R00264, EC 1.2.1.3). Catalysed by aldehyde dehydrogenase (NAD+): DRB89_20115, DRB89_21565, DRB89_25940, DRB89_35360, DRB89_39040.
* 1,6-Anhydro-N-acetyl-beta-muramate <=> N-Acetylmuramic acid 6-phosphate. ATP + 1,6-Anhydro-N-acetyl-beta-muramate + H2O <=> ADP + N-Acetylmuramic acid 6-phosphate (R12755, EC 2.7.1.170). Catalysed by anhydro-N-acetylmuramic acid kinase: DRB89_33990.
* Prephenate <=> 3-(4-Hydroxyphenyl)pyruvate. Prephenate + NAD+ <=> 3-(4-Hydroxyphenyl)pyruvate + CO2 + NADH + H+ (R01728, EC 1.3.1.12). Catalysed by prephenate dehydrogenase: DRB89_24275, DRB89_37740.
* Benzaldehyde <=> Benzoate. Benzaldehyde + NAD+ + H2O <=> Benzoate + NADH + H+ (R01419, EC 1.2.1.28). Catalysed by benzaldehyde dehydrogenase (NAD): DRB89_14250.
* Fe-coproporphyrin III <=> Heme. Fe-coproporphyrin III + 2 S-Adenosyl-L-methionine <=> Heme + 2 CO2 + 2 5'-Deoxyadenosine + 2 L-Methionine (R12002, EC 1.3.98.6). Catalysed by AdoMet-dependent heme synthase: DRB89_14985.
* L-Ornithine <=> D-Ornithine (R00672, EC 5.1.1.10). Catalysed by amino-acid racemase: DRB89_04765.
* L-Arogenate <=> L-Phenylalanine. L-Arogenate <=> L-Phenylalanine + H2O + CO2 (R00691, EC 4.2.1.51). Catalysed by prephenate dehydratase: DRB89_14150.
* L-Glutamate 5-semialdehyde <=> L-Glutamate. L-Glutamate 5-semialdehyde + NADP+ + H2O <=> L-Glutamate + NADPH + H+ (R13148, EC 1.2.1.88). Catalysed by 1-pyrroline-5-carboxylate dehydrogenase: pruA (DRB89_05475).
* Betaine aldehyde <=> Betaine. Betaine aldehyde + NAD+ + H2O <=> Betaine + NADH + 2 H+ (R02565, EC 1.2.1.8). Catalysed by betaine-aldehyde dehydrogenase: DRB89_06665, DRB89_06720, DRB89_24520.
* Betaine aldehyde <=> Betaine. Betaine aldehyde + NADP+ + H2O <=> Betaine + NADPH + 2 H+ (R02566, EC 1.2.1.8). Catalysed by betaine-aldehyde dehydrogenase: DRB89_06665, DRB89_06720, DRB89_24520.
* Starch <=> D-Glucose 1-phosphate. Starch + Orthophosphate <=> Amylose + D-Glucose 1-phosphate (R02111, EC 2.4.1.1). Catalysed by glycogen phosphorylase: DRB89_17985; 4-alpha-glucanotransferase: DRB89_37905.
* UDP-N-acetyl-alpha-D-glucosamine <=> UDP-N-acetyl-D-mannosamine (R00420, EC 5.1.3.14). Catalysed by UDP-N-acetylglucosamine 2-epimerase (non-hydrolysing): DRB89_32780.
* Hexadecanoic acid <=> Palmitoyl-CoA. ATP + Hexadecanoic acid + CoA <=> AMP + Palmitoyl-CoA + Diphosphate (R01280, EC 6.2.1.3). Catalysed by long-chain-fatty-acid---CoA ligase: DRB89_02445, DRB89_03315, DRB89_10240, DRB89_36675, DRB89_36930, DRB89_37170.
* Ubiquinone + NADH + H+ => Ubiquinol + NAD+. Ubiquinone + NADH + H+ + 4 H+ <=> Ubiquinol + NAD+ + 4 H+ (R11945, EC 7.1.1.2). Catalysed by NADH-quinone oxidoreductase subunit A: DRB89_13535, DRB89_40815; NADH-quinone oxidoreductase subunit B: DRB89_13540, DRB89_40810; NADH-quinone oxidoreductase subunit C: DRB89_13545; NADH-quinone oxidoreductase subunit D: DRB89_13550, DRB89_15030; NADH-quinone oxidoreductase subunit E: DRB89_13555; NADH-quinone oxidoreductase subunit F: DRB89_13560; NADH-quinone oxidoreductase subunit G: DRB89_13565; NADH-quinone oxidoreductase subunit H: DRB89_13570, DRB89_41795; NADH-quinone oxidoreductase subunit I: DRB89_13575; NADH-quinone oxidoreductase subunit J: DRB89_13580, DRB89_22825; NADH-quinone oxidoreductase subunit K: DRB89_13585, DRB89_22820; NADH-quinone oxidoreductase subunit L: DRB89_13590, DRB89_22815; NADH-quinone oxidoreductase subunit M: DRB89_13595, DRB89_22810; NADH-quinone oxidoreductase subunit N: DRB89_13600, DRB89_22805.
* D-Ribose 5-phosphate <=> 5-Phospho-alpha-D-ribose 1-diphosphate. ATP + D-Ribose 5-phosphate <=> AMP + 5-Phospho-alpha-D-ribose 1-diphosphate (R01049, EC 2.7.6.1). Catalysed by ribose-phosphate pyrophosphokinase: DRB89_33725.
* D-Ribose 5-phosphate + D-Glyceraldehyde 3-phosphate + L-Glutamine <=> Pyridoxal phosphate. D-Ribose 5-phosphate + D-Glyceraldehyde 3-phosphate + L-Glutamine <=> Pyridoxal phosphate + L-Glutamate + 3 H2O + Orthophosphate (R10089, EC 4.3.3.6). Catalysed by pyridoxal 5'-phosphate synthase pdxS subunit: DRB89_08365; pyridoxal 5'-phosphate synthase pdxT subunit: DRB89_08360.
* 2-Oxoadipate <=> Glutaryl-CoA. 2-Oxoadipate + CoA + NAD+ <=> Glutaryl-CoA + CO2 + NADH + H+ (R01933, EC 1.2.1.-). Catalysed by dihydrolipoyl dehydrogenase: lpdA.
* Malonyl-[acyl-carrier protein] + Hexadecanoyl-[acp] <=> 3-Oxostearoyl-[acp]. Hexadecanoyl-[acp] + Malonyl-[acyl-carrier protein] <=> 3-Oxostearoyl-[acp] + Acyl-carrier protein + CO2 (R07762, EC 2.3.1.179). Catalysed by 3-oxoacyl-[acyl-carrier-protein] synthase II: fabF, DRB89_18835.
* 3-Oxostearoyl-[acp] <=> (3R)-3-Hydroxyoctadecanoyl-[acyl-carrier protein]. 3-Oxostearoyl-[acp] + NADPH + H+ <=> (3R)-3-Hydroxyoctadecanoyl-[acyl-carrier protein] + NADP+ (R07763, EC 1.1.1.100). Catalysed by 3-oxoacyl-[acyl-carrier protein] reductase: DRB89_03865, DRB89_06945, DRB89_06985, fabG, DRB89_26770, DRB89_32475, DRB89_40885.
* Retinol <=> Retinal. Retinol + NAD+ <=> Retinal + NADH + H+ (R02124, EC 1.1.1.1). Catalysed by S-(hydroxymethyl)glutathione dehydrogenase / alcohol dehydrogenase: DRB89_30045, DRB89_37855.
* CoA <=> Acyl-carrier protein. CoA + Apo-[acyl-carrier protein] <=> Adenosine 3',5'-bisphosphate + Acyl-carrier protein (R01625, EC 2.7.8.7). Catalysed by holo-[acyl-carrier protein] synthase: DRB89_13310; enterobactin synthetase component D / holo-[acyl-carrier protein] synthase: DRB89_05735.
* Hexadecanoyl-[acp] <=> Hexadecenoyl-[acyl-carrier protein]. Hexadecanoyl-[acp] + 2 Reduced ferredoxin + Oxygen + 2 H+ <=> Hexadecenoyl-[acyl-carrier protein] + 2 Oxidized ferredoxin + 2 H2O (R08161, EC 1.14.19.2). Catalysed by acyl-[acyl-carrier protein] desaturase: DRB89_24020.
* Acetoacetyl-CoA <=> Acetoacetate. Succinyl-CoA + Acetoacetate <=> Succinate + Acetoacetyl-CoA (R00410, EC 2.8.3.5). Catalysed by 3-oxoacid CoA-transferase subunit A: DRB89_36635; 3-oxoacid CoA-transferase subunit B: DRB89_36640.
* Acetoacetyl-CoA <=> Acetoacetate. ATP + Acetoacetate + CoA <=> AMP + Diphosphate + Acetoacetyl-CoA (R01357, EC 6.2.1.16). Catalysed by acetoacetyl-CoA synthetase: DRB89_37150.
* Acetoacetyl-CoA <=> (S)-3-Hydroxybutanoyl-CoA. (S)-3-Hydroxybutanoyl-CoA + NADP+ <=> Acetoacetyl-CoA + NADPH + H+ (R01976, EC 1.1.1.157). Catalysed by 3-hydroxybutyryl-CoA dehydrogenase: DRB89_01435, DRB89_05295, DRB89_15945, DRB89_24840, DRB89_34640.
* (S)-3-Hydroxybutanoyl-CoA <=> (R)-3-Hydroxybutanoyl-CoA (R03276, EC 5.1.2.3). Catalysed by 3-hydroxyacyl-CoA dehydrogenase / enoyl-CoA hydratase / 3-hydroxybutyryl-CoA epimerase: DRB89_25075.
* Butanoyl-CoA <=> Crotonoyl-CoA. Butanoyl-CoA + NADP+ <=> Crotonoyl-CoA + NADPH + H+ (R09738, EC 1.3.1.86). Catalysed by crotonyl-CoA reductase: ccrA (DRB89_24685).
* Crotonoyl-CoA <=> Butanoyl-CoA. Butanoyl-CoA + NAD+ <=> Crotonoyl-CoA + NADH + H+ (R01171, EC 1.3.1.44). Catalysed by enoyl-[acyl-carrier protein] reductase / trans-2-enoyl-CoA reductase (NAD+): DRB89_18150.
* 3-Oxopropanoate <=> beta-Alanine. beta-Alanine + 2-Oxoglutarate <=> 3-Oxopropanoate + L-Glutamate (R00908, EC 2.6.1.19, 2.6.1.55). Catalysed by 4-aminobutyrate aminotransferase: DRB89_30765; 4-aminobutyrate aminotransferase / (S)-3-amino-2-methylpropionate transaminase / 5-aminovalerate transaminase: gabT; taurine---2-oxoglutarate transaminase: DRB89_18885, DRB89_38820.
* Propanoyl-CoA <=> 2-Methylacetoacetyl-CoA. Propanoyl-CoA + Acetyl-CoA <=> CoA + 2-Methylacetoacetyl-CoA (R00927, EC 2.3.1.16). Catalysed by acetyl-CoA acyltransferase: DRB89_03515, DRB89_06290, DRB89_30070, DRB89_40345.
* Propanoyl-CoA <=> Enzyme N6-(S-propyldihydrolipoyl)lysine. Propanoyl-CoA + Enzyme N6-(dihydrolipoyl)lysine <=> CoA + Enzyme N6-(S-propyldihydrolipoyl)lysine (R10998, EC 2.3.1.168). Catalysed by 2-oxoisovalerate dehydrogenase E2 component (dihydrolipoyl transacylase): DRB89_18010, DRB89_18090.
* 2,5-Dichloro-4-oxohex-2-enedioate <=> 2,5-Dichloro-carboxymethylenebut-2-en-4-olide. 2,5-Dichloro-carboxymethylenebut-2-en-4-olide + H2O <=> 2,5-Dichloro-4-oxohex-2-enedioate (R06835, EC 3.1.1.45). Catalysed by carboxymethylenebutenolidase: DRB89_29875.
* L-Glutamate <=> L-Glutamine. L-Glutamine + H2O <=> L-Glutamate + Ammonia (R00256, EC 3.5.1.2, 6.3.5.5). Catalysed by glutaminase: DRB89_13485; carbamoyl-phosphate synthase large subunit: carB; carbamoyl-phosphate synthase small subunit: DRB89_31890; phosphoribosylformylglycinamidine synthase subunit PurQ / glutaminase: DRB89_17255.
* L-Glutamate <=> D-Glutamate (R00260, EC 5.1.1.3). Catalysed by glutamate racemase: DRB89_12680.
* 2-Oxoglutarate <=> L-Glutamate. 2 L-Glutamate + NADP+ <=> L-Glutamine + 2-Oxoglutarate + NADPH + H+ (R00114, EC 1.4.1.13). Catalysed by glutamate synthase (NADPH) large chain: DRB89_06405; glutamate synthase (NADPH) small chain: gltD.
* L-Glutamate <=> (S)-1-Pyrroline-5-carboxylate. (S)-1-Pyrroline-5-carboxylate + NAD+ + 2 H2O <=> L-Glutamate + NADH + H+ (R00707, EC 1.2.1.88). Catalysed by 1-pyrroline-5-carboxylate dehydrogenase: pruA.
* 2-Oxoglutarate <=> L-Glutamate. L-Glutamate + NAD+ + H2O <=> 2-Oxoglutarate + Ammonia + NADH + H+ (R00243, EC 1.4.1.2). Catalysed by glutamate dehydrogenase: DRB89_27605.
* Glyoxylate <=> 2-Hydroxy-3-oxopropanoate. 2 Glyoxylate <=> 2-Hydroxy-3-oxopropanoate + CO2 (R00013, EC 4.1.1.47). Catalysed by tartronate-semialdehyde synthase: gcl (DRB89_12110).
* (4R)-4-Hydroxy-2-oxoglutarate <=> L-erythro-4-Hydroxyglutamate. L-erythro-4-Hydroxyglutamate + 2-Oxoglutarate <=> (4R)-4-Hydroxy-2-oxoglutarate + L-Glutamate (R05052, EC 2.6.1.1). Catalysed by aspartate aminotransferase: DRB89_21690.
* L-erythro-4-Hydroxyglutamate <=> L-1-Pyrroline-3-hydroxy-5-carboxylate. L-1-Pyrroline-3-hydroxy-5-carboxylate + NAD+ + 2 H2O <=> L-erythro-4-Hydroxyglutamate + NADH + H+ (R04444, EC 1.2.1.88). Catalysed by 1-pyrroline-5-carboxylate dehydrogenase: pruA.
* L-erythro-4-Hydroxyglutamate <=> L-1-Pyrroline-3-hydroxy-5-carboxylate. L-1-Pyrroline-3-hydroxy-5-carboxylate + NADP+ + 2 H2O <=> L-erythro-4-Hydroxyglutamate + NADPH + H+ (R04445, EC 1.2.1.88). Catalysed by 1-pyrroline-5-carboxylate dehydrogenase: pruA.
* L-erythro-4-Hydroxyglutamate <=> L-4-Hydroxyglutamate semialdehyde. L-erythro-4-Hydroxyglutamate + NADH + H+ <=> L-4-Hydroxyglutamate semialdehyde + NAD+ + H2O (R05051, EC 1.2.1.88). Catalysed by 1-pyrroline-5-carboxylate dehydrogenase: pruA.
* Glyoxylate <=> Glycolate. Glycolate + Acceptor <=> Glyoxylate + Reduced acceptor (R00476, EC 1.1.99.14). Catalysed by glycolate dehydrogenase FAD-linked subunit: DRB89_11295, DRB89_29230.
* Hydroxypyruvate <=> 2-Hydroxy-3-oxopropanoate (R01394, EC 5.3.1.22). Catalysed by hydroxypyruvate isomerase: DRB89_12130.
* Glycine <=> L-2-Amino-3-oxobutanoic acid. Acetyl-CoA + Glycine <=> CoA + L-2-Amino-3-oxobutanoic acid (R00371, EC 2.3.1.29). Catalysed by glycine C-acetyltransferase: DRB89_10155.
* Glycine <=> L-Threonine. L-Threonine <=> Glycine + Acetaldehyde (R00751, EC 4.1.2.48). Catalysed by threonine aldolase: DRB89_23045.
* L-Threonine <=> L-2-Amino-3-oxobutanoic acid. L-Threonine + NAD+ <=> L-2-Amino-3-oxobutanoic acid + NADH + H+ (R01465, EC 1.1.1.103). Catalysed by threonine 3-dehydrogenase: DRB89_32410.
* alpha-Aminopropiononitrile <=> Alanine. alpha-Aminopropiononitrile + 2 H2O <=> Alanine + Ammonia (R03542, EC 3.5.5.1). Catalysed by nitrilase: DRB89_38765.
* gamma-Amino-gamma-cyanobutanoate <=> Glutamate. gamma-Amino-gamma-cyanobutanoate + 2 H2O <=> Glutamate + Ammonia (R01887, EC 3.5.5.1). Catalysed by nitrilase: DRB89_38765.
* Acetate <=> Acetyl-CoA. ATP + Acetate + CoA <=> ADP + Acetyl-CoA + Orthophosphate (R00229, EC 6.2.1.13). Catalysed by acetate---CoA ligase (ADP-forming): DRB89_40755.
* Acetate <=> Acetyl adenylate. ATP + Acetate <=> Diphosphate + Acetyl adenylate (R00316, EC 6.2.1.1). Catalysed by acetyl-CoA synthetase: acs, DRB89_12095.
* Acetyl adenylate <=> Acetyl-CoA. Acetyl adenylate + CoA <=> AMP + Acetyl-CoA (R00236, EC 6.2.1.1). Catalysed by acetyl-CoA synthetase: acs, DRB89_12095.
* Acetaldehyde <=> Acetate. Acetaldehyde + NAD+ + H2O <=> Acetate + NADH + H+ (R00710, EC 1.2.1.3). Catalysed by aldehyde dehydrogenase (NAD+): DRB89_20115, DRB89_21565, DRB89_25940, DRB89_35360, DRB89_39040.
* Acetyl phosphate <=> Acetate. Acetyl phosphate + H2O <=> Acetate + Orthophosphate (R00317, EC 3.6.1.7). Catalysed by acylphosphatase: DRB89_36180.
* Pyruvate <=> Acetyl-CoA. Acetyl-CoA + Formate <=> CoA + Pyruvate (R00212, EC 2.3.1.54). Catalysed by formate C-acetyltransferase: pflB (DRB89_12915).
* Pyruvate <=> (R)-Lactate. (R)-Lactate + NAD+ <=> Pyruvate + NADH + H+ (R00704, EC 1.1.1.28). Catalysed by D-lactate dehydrogenase: DRB89_02510.
